Gut microbiome atlas model msp_0266: Synthesis and degradation of ketone bodies
Organism: Fusobacterium ulcerans (metagenomic species pangenome msp_0266)
3 reactions.
The model file names no subsystems; reactions are grouped by the subsystem or pathway that their identifiers have in BiGG, VMH, KEGG or MetaCyc, so a group may be only a fragment of its pathway.

1. (S)-3-Hydroxy-3-methylglutaryl-CoA acetoacetate-lyase (rxn00991), EC 4.1.3.4
   HMG-CoA <=> Acetyl-CoA + Acetoacetate  (cytosol)

2. Succinyl-CoA:3-oxo-acid CoA-transferase (rxn00290), EC 2.8.3.5
   Succinyl-CoA + Acetoacetate <=> Succinate + Acetoacetyl-CoA  (cytosol)

3. (R)-3-Hydroxybutanoate:NAD+ oxidoreductase (rxn00992), EC 1.1.1.30
   NAD + (R)-3-Hydroxybutanoate <=> NADH + H+ + Acetoacetate  (cytosol)